Chloroalkane and chloroalkene degradation in Lactobacillus acidophilus
Subsystem of Lactobacillus acidophilus strain FSI4 (Tjmoutinho/Lactobacillus), a genome-scale metabolic model of Lactobacillus acidophilus. It holds 3 reactions and 3 genes.
The model file names no subsystems; reactions are grouped by the subsystem or pathway that their identifiers have in BiGG, VMH, KEGG or MetaCyc, so a group may be only a fragment of its pathway.

- NAD + trans-3-Chloro-2-propene-1-ol <-> NADH + H+ + 3-Chloroallyl aldehyde in the cytosol. trans-3-Chloro-2-propene-1-ol:NAD+ oxidoreductase (EC 1.1.1.1), encoded by 1579_._28_._peg_._1089 or 1579_._28_._peg_._451.
- NAD + cis-3-Chloro-2-propene-1-ol <-> NADH + H+ + cis-3-Chloroallyl aldehyde in the cytosol. cis-3-Chloro-2-propene-1-ol:NAD+ oxidoreductase (EC 1.1.1.1), encoded by 1579_._28_._peg_._1089 or 1579_._28_._peg_._451.
- H2O + Dichloromethane <-> Formaldehyde + 2 H+ + 2 Cl- in the cytosol. dichloromethane chloride-lyase (adding H2O; chloride-hydrolysing; formaldehyde-forming) (EC 4.5.1.3), encoded by 1579_._28_._peg_._633.

Genes: 1579_._28_._peg_._1089, 1579_._28_._peg_._451, 1579_._28_._peg_._633